One subsystem of blankName (saracardoso/Metabolic_Models), a genome-scale metabolic model of Homo sapiens: 11 reactions and 8 genes.

- H2O + pyridoxal-phosphate => Pi + pyridoxal in the cytosol. MAR04064 (EC 3.1.3.74), encoded by SH3BP1 or ENSG00000100101 or PHOSPHO2 or KLHL23 or PDXP. PMID 1322411, 14522954. Closed in the default model.
- ATP + pyridoxal => ADP + H+ + pyridoxal-phosphate in the cytosol. MAR04065 (EC 2.7.1.35), encoded by PDXK. PMID 6088736.
- H2O2 + pyridoxal <=> O2 + pyridoxine in the cytosol. MAR04071 (EC 1.1.3.12, 1.4.3.5), encoded by PNPO. PMID 6088736, 9601034.
- ATP + pyridoxine => ADP + H+ + pyridoxine-phosphate in the cytosol. MAR04066 (EC 2.7.1.35), encoded by PDXK. PMID 6088736.
- O2 + pyridoxine-phosphate => H2O2 + pyridoxal-phosphate in the cytosol. MAR04067 (EC 1.4.3.5), encoded by PNPO. PMID 6088736, 9601034.
- H2O + pyridoxine-phosphate => Pi + pyridoxine in the cytosol. MAR08725 (EC 3.1.3.74), encoded by PHOSPHO2 or PDXP. Closed in the default model.
- H2O + O2 + pyridoxal => 4-pyridoxate + H2O2 in the cytosol. MAR08102 (EC 1.2.3.1), encoded by AOX1.
- ATP + pyridoxamine => ADP + H+ + pyridoxamine-phosphate in the cytosol. MAR04068 (EC 2.7.1.35), encoded by PDXK. PMID 6088736.
- H2O + O2 + pyridoxamine-phosphate => H+ + H2O2 + NH3 + pyridoxal-phosphate in the cytosol. MAR04069 (EC 1.4.3.5), encoded by PNPO. PMID 6088736, 9601034.
- H2O + pyridoxamine-phosphate => Pi + pyridoxamine in the cytosol. MAR08724 (EC 3.1.3.74), encoded by PHOSPHO2 or PDXP. Closed in the default model.
- H2O + O2 + pyridoxamine => H+ + H2O2 + NH3 + pyridoxal in the cytosol. MAR04070 (EC 1.4.3.5), encoded by PNPO. PMID 6088736, 9601034.

Subsystem: Vitamin B6 metabolism